One subsystem of AGORA2 Mycobacterium abscessus 5S 0421, a genome-scale metabolic model of Mycobacterium abscessus 5S 0421, version 2.01: 52 reactions and 38 genes.
Reactions are grouped by the subsystem they have in other AGORA2 strains.

reaction | equation | compartment | EC | gene rule | PMID
Adenylate Kinase | AMP + ATP ⇌ 2 ADP | cytoplasm | 2.7.4.3 | 1001729.3.3294_17.peg | -
adenylate kinase (Inorganic triphosphate) | AMP + triphosphate(5-) ⇌ ADP + Diphosphate | cytoplasm | 2.7.4.3 | HK04_RS09355 | -
Adentylate Kinase (GTP) | AMP + GTP ⇌ ADP + GDP | cytoplasm | 2.7.4.10, 2.7.4.4 | 1001729.3.3294_17.peg | -
Adenylate Cyclase | ATP → 3,5-cyclic AMP(1-) + Diphosphate | cytoplasm | 4.6.1.1 | HK04_RS05575 or HK04_RS15335 or HK04_RS04465 or HK04_RS22145 or HK04_RS01615 or HK04_RS01615 or HK04_RS22145 or HK04_RS04465 or HK04_RS15335 or HK04_RS05575 | -
Adenosine Kinase | Adenosine + ATP → ADP + AMP + H+ | cytoplasm | 2.7.1.20, 2.7.1.74 | HK04_RS19985 | -
ADPribose Diphosphatase | ADPribose + H2O → AMP + 2 H+ + alpha-D-Ribose 5-phosphate | cytoplasm | 3.6.1.13 | HK04_RS16935 or HK04_RS18300 | -
Adenylosuccinate Synthase | L-aspartate + GTP + IMP → N6-(1,2-Dicarboxyethyl)-AMP + GDP + 2 H+ + phosphate | cytoplasm | 6.3.4.4 | 1001729.3.3856.peg | -
3, 5-Bisphosphate Nucleotidase | H2O + adenosine 3,5-bismonophosphate(4-) → AMP + phosphate | cytoplasm | 3.1.3.7, 3.1.3.97 | - | -
Cytidylate Kinase (CMP) | ATP + CMP ⇌ ADP + CDP | cytoplasm | 2.7.4.14, 2.7.4.25 | HK04_RS18270 | -
adenylate kinase (CTP) | AMP + CTP ⇌ ADP + CDP | cytoplasm | - | 1001729.3.3294_17.peg | -
Nucleoside-Diphosphate Kinase (ATP:CDP) | ATP + CDP ⇌ ADP + CTP | cytoplasm | 2.7.4.6 | HK04_RS21330 | -
Ribonucleoside-Diphosphate Reductase (CDP) | CDP + Reduced thioredoxin → dCDP + H2O + Oxidized thioredoxin | cytoplasm | 1.17.4.1 | HK04_RS11545 and HK04_RS11485 and HK04_RS11490 | -
adenylate kinase (dCTP) | AMP + dCTP ⇌ ADP + dCDP | cytoplasm | - | 1001729.3.3294_17.peg | -
Cytidylate Kinase (dCMP) | ATP + dCMP ⇌ ADP + dCDP | cytoplasm | 2.7.4.13, 2.7.4.14, 2.7.4.25 | HK04_RS18270 | -
Nucleoside-Diphosphate Kinase (ATP:dCDP) | ATP + dCDP ⇌ ADP + dCTP | cytoplasm | 2.7.4.6 | HK04_RS21330 | -
Deoxyadenosine Deaminase | 2-deoxyadenosine + H2O + H+ → Deoxyinosine + Ammonium | cytoplasm | 3.5.4.4 | HK04_RS09895 | -
Deoxyguanylate Kinase (dGMP:ATP) | ATP + dGMP ⇌ ADP + dGDP | cytoplasm | 2.7.4.12, 2.7.4.13, 2.7.4.8 | HK04_RS15920 | -
adenylate kinase (dGTP) | AMP + dGTP ⇌ ADP + dGDP | cytoplasm | - | 1001729.3.3294_17.peg | -
Nucleoside-Diphosphate Kinase (ATP:dGDP) | ATP + dGDP ⇌ ADP + dGTP | cytoplasm | 2.7.4.6 | HK04_RS21330 | -
Deoxyuridine Phosphorylase | Deoxyuridine + phosphate ⇌ 2-Deoxy-D-ribose 1-phosphate + uracil | cytoplasm | 2.4.2.1, 2.4.2.2, 2.4.2.3, 2.4.2.4 | HK04_RS09945 | -
Guanosine ribohydrolase | Guanosine + H2O → Guanine + D-ribose | cytoplasm | 3.2.2.1 | HK04_RS09705 | -
IMP Dehydrogenase | H2O + IMP + NAD+ → H+ + NADH + Xanthosine 5-phosphate | cytoplasm | 1.1.1.205 | 1001729.3.3228_19.peg | -
GMP Synthase | ATP + L-glutamine + H2O + Xanthosine 5-phosphate → AMP + L-glutamate + GMP + 2 H+ + Diphosphate | cytoplasm | 6.3.5.2 | 1001729.3.1494_17.peg or 1001729.3.3230_17.peg or 1001729.3.3231_17.peg | -
Guanylate Kinase (GMP:ATP) | ATP + GMP ⇌ ADP + GDP | cytoplasm | 2.7.4.8 | HK04_RS15920 | -
guanylate kinase (GMPdATP) | dATP + GMP ⇌ dADP + GDP | cytoplasm | 2.7.4.8 | HK04_RS15920 | -
adenylate kinase (dATP) | AMP + dATP ⇌ ADP + dADP | cytoplasm | - | 1001729.3.3294_17.peg | -
Nucleoside-Diphosphate Kinase (ATP:dADP) | ATP + dADP ⇌ ADP + dATP | cytoplasm | 2.7.4.6 | HK04_RS21330 | -
ATP:AMP Phosphotransferase Ec:2.7.4.11 | ATP + dAMP(2-) ⇌ ADP + dADP | cytoplasm | 2.7.4.11 | HK04_RS09355 | -
Inosine hydrolase | H2O + Inosine → Hypoxanthine + D-ribose | cytoplasm | 3.2.2.8 | HK04_RS09705 | -
hypoxanthine dehydrogenase | H2O + Hypoxanthine + NAD+ → H+ + NADH + Xanthine | cytoplasm | 1.17.1.4 | HK04_RS13900 or HK04_RS13895 or HK04_RS13900 | -
Purine-Nucleoside Phosphorylase (Xanthosine) | phosphate + xanthosine ⇌ alpha-D-Ribose 1-phosphate + Xanthine | cytoplasm | 2.4.2.-, 2.4.2.1 | HK04_RS09945 | -
Purine-Nucleoside Phosphorylase (Adenosine) | Adenosine + phosphate ⇌ Adenine + alpha-D-Ribose 1-phosphate | cytoplasm | 2.4.2.1 | HK04_RS09945 | -
Nucleoside-Diphosphate Kinase (ATP:GDP) | ATP + GDP ⇌ ADP + GTP | cytoplasm | 2.7.4.6 | HK04_RS21330 | -
Nucleoside-Diphosphate Kinase (ATP:UDP) | ATP + UDP ⇌ ADP + UTP | cytoplasm | 2.7.4.6 | 1001729.3.841_16.peg | -
CTP Synthase (NH3) | ATP + Ammonium + UTP → ADP + CTP + 2 H+ + phosphate | cytoplasm | 6.3.4.2 | HK04_RS18305 | -
Uridine triphosphate:AMP phosphotransferase | AMP + UTP ⇌ ADP + UDP | cytoplasm | 2.7.4.10 | 1001729.3.3294_17.peg | -
guanosine-3,5-bis(diphosphate) 3-diphosphatase | H2O + Guanosine 3,5-bis(diphosphate) → GDP + Diphosphate | cytoplasm | 3.1.7.2 | HK04_RS0125425 | -
Ribonucleoside-Diphosphate Reductase (ADP) | ADP + Reduced thioredoxin → dADP + H2O + Oxidized thioredoxin | cytoplasm | 1.17.4.1 | HK04_RS11490 and HK04_RS11485 and HK04_RS11545 | -
Ribonucleoside-Diphosphate Reductase (GDP) | GDP + Reduced thioredoxin → dGDP + H2O + Oxidized thioredoxin | cytoplasm | 1.17.4.1 | HK04_RS11545 and HK04_RS11490 and HK04_RS11485 | -
Ribonucleoside-Diphosphate Reductase (UDP) | Reduced thioredoxin + UDP → dUDP + H2O + Oxidized thioredoxin | cytoplasm | 1.17.4.1 | HK04_RS11545 and HK04_RS11485 and HK04_RS11490 | -
adenylate kinase (dUTP) | AMP + dUTP ⇌ ADP + dUDP | cytoplasm | - | 1001729.3.3294_17.peg | -
Nucleoside-Diphosphate Kinase (ATP:dUDP) | ATP + dUDP ⇌ ADP + dUTP | cytoplasm | 2.7.4.6 | HK04_RS21330 | -
Sulfate Adenylyltransferase | ATP + H+ + sulfate → 5-adenylyl sulfate(2-) + Diphosphate | cytoplasm | 2.7.7.4 | 1001729.3.3775_10.peg or 1001729.3.3776_9.peg or 1001729.3.776_9.peg or 1001729.3.777_10.peg or 1001729.3.892_9.peg or 1001729.3.893_10.peg | -
Adenylyl-Sulfate Kinase | 5-adenylyl sulfate(2-) + ATP → ADP + H+ + Phosphoadenosine phosphosulfate | cytoplasm | 2.7.1.25 | 1001729.3.3776_9.peg or 1001729.3.776_9.peg | -
Thymidylate Synthase | dUMP + 5,10-Methylenetetrahydrofolate → 7,8-Dihydrofolate + dTMP | cytoplasm | 2.1.1.45 | 1001729.3.2510_20.peg | -
DTMP Kinase | ATP + dTMP → ADP + dTDP | cytoplasm | 2.7.4.12, 2.7.4.13, 2.7.4.9 | HK04_RS10310 | -
adenylate kinase (dTTP) | AMP + dTTP ⇌ ADP + dTDP | cytoplasm | - | 1001729.3.3294_17.peg | -
Nucleoside-Diphosphate Kinase (ATP:dTDP) | ATP + dTDP ⇌ ADP + dTTP | cytoplasm | 2.7.4.6 | HK04_RS21330 | -
uridylate kinase (UMP) | ATP + UMP → ADP + UDP | cytoplasm | 2.7.4.22 | 1001729.3.2607_15.peg | -
Xanthosine hydrolase | H2O + xanthosine → D-ribose + Xanthine | cytoplasm | 3.2.2.8 | HK04_RS09705 | -
ITPcytidine 5-phosphotransferase | Cytidine + ITP(3-) → CMP + H+ + IDP(3-) | cytoplasm | 2.7.4.14 | HK04_RS18270 | -
Nucleoside-Diphosphate Kinase (ATP:IDP) | ATP + IDP(3-) ⇌ ADP + ITP(3-) | cytoplasm | 2.7.4.6 | HK04_RS21330 | -

Genes: 1001729.3.3294_17.peg, HK04_RS09355, HK04_RS05575, HK04_RS15335, HK04_RS04465, HK04_RS22145, HK04_RS01615, HK04_RS19985, HK04_RS16935, HK04_RS18300, 1001729.3.3776_9.peg, 1001729.3.776_9.peg, 1001729.3.3856.peg, HK04_RS18305, HK04_RS18270, HK04_RS09895, HK04_RS15920, HK04_RS10310, HK04_RS09945, 1001729.3.1494_17.peg, 1001729.3.3230_17.peg, 1001729.3.3231_17.peg, HK04_RS09705, HK04_RS13900, HK04_RS13895, 1001729.3.3228_19.peg, HK04_RS21330, 1001729.3.841_16.peg, HK04_RS0125425, HK04_RS11490, HK04_RS11485, HK04_RS11545, 1001729.3.3775_10.peg, 1001729.3.777_10.peg, 1001729.3.892_9.peg, 1001729.3.893_10.peg, 1001729.3.2510_20.peg, 1001729.3.2607_15.peg

Subsystem: Nucleotide interconversion